One subsystem of EMBL GEMs Acinetobacter guillouiae NIPH 991, a genome-scale metabolic model of Acinetobacter guillouiae NIPH 991: 12 reactions and 18 genes.
The model file names no subsystems; reactions are grouped by the subsystem or pathway that their identifiers have in BiGG, VMH, KEGG or MetaCyc, so a group may be only a fragment of its pathway.

reaction | equation | compartment | EC | gene rule | PMID
4 hydroxybenzoate NADPHoxygen oxidoreductase  3 hydroxylating | 4-Hydroxybenzoate + H+ + NADPH + O2 -> H2O + NADP+ + 3,4-Dihydroxybenzoate | cytosol | 1.14.13.33 | WP_004817266.1 | -
Protocatechuate 3 4 dioxygenase | O2 + 3,4-Dihydroxybenzoate -> 2 H+ + Cis,cis-Butadiene-1,2,4-tricarboxylate | cytosol | 1.13.11.3 | pcaH [WP_004722139_1] and WP_004819916.1 | -
MUCCY kt | H+ + Cis,cis-Butadiene-1,2,4-tricarboxylate -> 4-Carboxymuconolactone | cytosol | 5.5.1.2 | WP_004819913.1 | -
4CMLCL kt | H+ + 4-Carboxymuconolactone -> CO2 + 5-Oxo-4,5-dihydrofuran-2-acetate | cytosol | 4.1.1.44 | pcaC [WP_004722141_1] | -
Mucolactone isomerase | Mucolactone <-> 5-Oxo-4,5-dihydrofuran-2-acetate | cytosol | 5.3.3.4 | catC [WP_004820442_1] | -
3-oxoadipate enol-lactone hydrolase | H2O + 5-Oxo-4,5-dihydrofuran-2-acetate -> H+ + 3-Oxoadipate | cytosol | 3.1.1.24 | WP_004820433.1 | -
3-oxoadipate CoA-transferase | Succinyl-CoA + 3-Oxoadipate -> 3-Oxoadipyl-CoA + Succinate | cytosol | 2.8.3.6 | WP_004819910.1 and WP_004820437.1 | -
Benzoate 1,2-dioxygenase | H+ + NADH + O2 + Benzoate -> NAD+ + Cis-1,2-Dihydroxycyclohexa-3,5-diene-1-carboxylate | cytosol | 1.14.12.10 | (benC [WP_004719894_1] and benB [WP_004821879_1]) or (benC [WP_004719894_1] and antB [WP_004721618_1] and WP_004820391.1) or (benC [WP_004719894_1] and WP_004820391.1 and benB [WP_004821879_1]) | -
1,2-dihydrodihydroxybenzoate dehydrogenase | NAD+ + Cis-1,2-Dihydroxycyclohexa-3,5-diene-1-carboxylate -> CO2 + NADH + Catechol | cytosol | 1.3.1.25 | WP_004821881.1 | -
Catechol 1,2-dioxygenase; | O2 + Catechol -> 2 H+ + Cis,cis-Muconate | cytosol | 1.13.11.1 | WP_004820449.1 | -
Muconate cycloisomerase | H+ + Cis,cis-Muconate <-> Mucolactone | cytosol | 5.5.1.1 | WP_004820443.1 | -
Vanillateoxygen oxidoreductase  demethylating | H+ + NADH + O2 + Vanillate -> Formaldehyde + H2O + NAD+ + 3,4-Dihydroxybenzoate | cytosol | 1.14.13.82 | WP_004817262.1 and WP_004817264.1 | -

Genes: WP_004819910.1, WP_004820437.1, pcaC, WP_004817266.1, benC, benB, antB, WP_004820391.1, WP_004821881.1, WP_004820449.1, WP_004820443.1, WP_004819913.1, catC, WP_004820433.1, pcaH, WP_004819916.1, WP_004817262.1, WP_004817264.1

Subsystem: Aromatic Compounds Degradation, B Ketoadipate pathway